AGORA 1.03 Streptococcus constellatus subsp. constellatus SK53: NAD metabolism
Organism: Streptococcus constellatus subsp. constellatus SK53
13 reactions and 8 genes.

- ATP + NAD+ → ADP + H+ + NADP+ in the cytosol. NAD Kinase (EC 2.7.1.23), encoded by g.24158.CDS.1639.
- dTTP + NAD+ → dTDP + H+ + NADP+ in the cytosol. NAD kinase (dTTP) (EC 2.7.1.23), encoded by g.24158.CDS.1639.
- H2O + NAD+ → ADPribose + H+ + Nicotinamide in the cytosol. NAD Nucleosidase (EC 3.2.2.5, 3.2.2.6, 3.5.1.-), no gene assigned.
- H2O + Nicotinamide → Nicotinate + Ammonium in the cytosol. nicotinamidase (EC 3.5.1.19), encoded by g.24158.CDS.1373.
- H+ + Nicotinate + 5-Phospho-alpha-D-ribose 1-diphosphate → Nicotinate D-ribonucleotide + Diphosphate in the cytosol. NAPRTase (EC 2.4.2.11), encoded by g.24158.CDS.1345.
- ATP + H+ + Nicotinate D-ribonucleotide → Deamino-NAD+ + Diphosphate in the cytosol. Nicotinate-Nucleotide Adenylyltransferase (EC 2.7.7.1, 2.7.7.18), encoded by g.24158.CDS.1331 or g.24158.CDS.1331.
- ATP + Deamino-NAD+ + Ammonium → AMP + H+ + NAD+ + Diphosphate in the cytosol. NAD synthase (nh3) (EC 6.3.1.5, 6.3.5.1), encoded by g.24158.CDS.1801.
- ATP + Deamino-NAD+ + L-glutamine + H2O → AMP + L-glutamate(1-) + H+ + NAD+ + Diphosphate in the cytosol. NAD Synthase (Glutamine-Hydrolysing) (EC 6.3.5.1), no gene assigned.
- 5,6-Dimethylbenzimidazole + Nicotinate D-ribonucleotide → N1-(5-Phospho-alpha-D-ribosyl)-5,6-dimethylbenzimidazole + H+ + Nicotinate in the cytosol. Nicotinate-nucleotide dimethylbenzimidazole phosphoribosyltransferase (EC 2.4.2.21), encoded by unknown gene.
- H+ + Nicotinate + alpha-D-Ribose 1-phosphate ⇌ Nicotinate D-ribonucleoside + phosphate in the cytosol. nucleotide phosphatase (EC 2.4.2.1), encoded by g.24158.CDS.797 or g.24158.CDS.933.
- phosphate + N-Ribosylnicotinamide ⇌ H+ + Nicotinamide + alpha-D-Ribose 1-phosphate in the cytosol. Purine-Nucleoside Phosphorylase (EC 2.4.2, 2.4.2.1), encoded by g.24158.CDS.797 or g.24158.CDS.933.
- ATP + H+ + NMN → NAD+ + Diphosphate in the cytosol. nicotinamide-nucleotide adenylyltransferase (EC 2.7.7.1, 2.7.7.18), encoded by g.24158.CDS.1331.
- ADP + H+ + NMN → ATP + N-Ribosylnicotinamide in the cytosol. NMN phosphatase, encoded by g.24158.CDS.1274.